Porphyrin and chlorophyll metabolism in Thauera sp. (strain MZ1T)
Subsystem of Path2Models BMID000000140233, a genome-scale metabolic model of Thauera sp. (strain MZ1T). It holds 53 reactions and 75 genes.
The model assigns no subsystems; reactions are grouped by the KEGG pathway of their KEGG reaction, so a group may be only a fragment of its pathway. Arrows are two-way because the pipeline did not curate directions.

reaction | equation | compartment | EC | gene rule | PMID
MNXR55622_i: protoheme IX farnesyltransferase | H2O + heme b + Farnesyl diphosphate ⇌ diphosphate(3-) + ferroheme o | intracellular | 2.5.1.- | Tmz1t_1046 or MetaCyc_GHEJ_1053_MONOMER | -
MNXR2936_i: R07412 | ferroheme o ⇌ heme a | intracellular | - | Tmz1t_1045 | -
MNXR48752_i: L-glutamate:tRNA(Glu) ligase (AMP-forming) | ATP + L-glutamate + tRNA(Glu) ⇌ diphosphate(3-) + AMP + L-glutamyl-tRNA(Glu) | intracellular | 6.1.1.17, 6.1.1.24 | Tmz1t_1952 or MetaCyc_GHEJ_1978_MONOMER or MetaCyc_GHEJ_3603_MONOMER | -
MNXR48203_i: L-glutamate-semialdehyde: NADP+ oxidoreductase(L-glutamyl-tRNA(Glu)-forming) | H(+) + NADPH + L-glutamyl-tRNA(Glu) ⇌ (S)-4-amino-5-oxopentanoic acid zwitterion + NADP(+) + tRNA(Glu) | intracellular | 1.2.1.70 | Tmz1t_1423 or MetaCyc_GHEJ_1434_MONOMER | -
MNXR2422_i: (S)-4-Amino-5-oxopentanoate 4,5-aminomutase | 5-aminolevulinate ⇌ (S)-4-amino-5-oxopentanoic acid zwitterion | intracellular | 5.4.3.8 | Tmz1t_3683 or MetaCyc_GHEJ_3652_MONOMER | -
MNXR51738_i: magnesium-protoporphyrin-IX 13-monomethyl ester,NADPH:oxygen oxidoreductase (hydroxylating) | H2O + NADP(+) + 131-hydroxy-magnesium-protoporphyrin IX 13-monomethyl ester ⇌ H(+) + dioxygen + NADPH + magnesium-protoporphyrin IX 13-monomethyl ester | intracellular | 1.14.13.81 | - | -
MNXR51131_i: S-adenosyl-L-methionine:magnesium-protoporphyrin-IX O-methyltransferase | S-adenosyl-L-homocysteine + magnesium-protoporphyrin IX 13-monomethyl ester ⇌ S-adenosyl-L-methionine + Mg-protoporphyrin | intracellular | 2.1.1.11 | - | -
MNXR1273_i: coproporphyrinogen-III:S-adenosyl-L-methionine oxidoreductase(decarboxylating) | 2 CO(2) + 2 5'-deoxyadenosine + protoporphyrinogen(2-) + 2 L-methionine zwitterion ⇌ 2 S-adenosyl-L-methionine + coproporphyrinogen III(4-) | intracellular | 1.3.99.22 | Tmz1t_1289 or Tmz1t_4026 or Tmz1t_1441 or MetaCyc_GHEJ_3997_MONOMER or MetaCyc_GHEJ_1299_MONOMER | -
MNXR32574_i: S-adenosyl-L-methionine:uroporphyrin-III C-methyltransferase | H(+) + 2 S-adenosyl-L-homocysteine + dihydrosirohydrochlorin ⇌ 2 S-adenosyl-L-methionine + uroporphyrinogen III(8-) | intracellular | 2.1.1.107 | Tmz1t_1439 or Tmz1t_2619 or Tmz1t_3751 | -
MNXR59918_i: S-adenosyl-L-methionine:cobalt-factor-II C20-methyltransferase | H(+) + S-adenosyl-L-homocysteine + cobalt-factor III ⇌ S-adenosyl-L-methionine + cobalt-sirohydrochlorin | intracellular | 2.1.1.151 | Tmz1t_3742 | -
MNXR30917_i: R05809 | S-adenosyl-L-homocysteine + cobalt-precorrin 4 ⇌ S-adenosyl-L-methionine + cobalt-precorrin 3 | intracellular | 2.1.1.131 | Tmz1t_3744 | -
MNXR30918_i: cobalt-precorrin-4 methyltransferase | H(+) + S-adenosyl-L-homocysteine + cobalt-precorrin 5 ⇌ S-adenosyl-L-methionine + cobalt-precorrin 4 | intracellular | 2.1.1.133 | Tmz1t_3737 | -
MNXR32098_i: S-adenosyl-L-methionine:precorrin-4 C20-methyltransferase | H(+) + precorrin-3A(7-) + S-adenosyl-L-homocysteine ⇌ S-adenosyl-L-methionine + dihydrosirohydrochlorin | intracellular | 2.1.1.130 | Tmz1t_3742 | -
MNXR4114_i: S-adenosyl-L-methionine:precorrin-3B C17-methyltransferase | 2 H(+) + precorrin-4(8-) + S-adenosyl-L-homocysteine ⇌ precorrin-3B(7-) + S-adenosyl-L-methionine | intracellular | 2.1.1.131 | Tmz1t_3744 | -
MNXR4113_i: S-adenosyl-L-methionine:precorrin-4 C11 methyltransferase | H(+) + precorrin-5(8-) + S-adenosyl-L-homocysteine ⇌ precorrin-4(8-) + S-adenosyl-L-methionine | intracellular | 2.1.1.133 | Tmz1t_3737 or MetaCyc_GHEJ_3706_MONOMER | -
MNXR32100_i: S-Adenosyl-L-methionine:1-precorrin-6Y C5,15-methyltransferase (C-12-decarboxylating) | 2 H(+) + CO(2) + precorrin-8X(7-) + 2 S-adenosyl-L-homocysteine ⇌ 2 S-adenosyl-L-methionine + precorrin-6B | intracellular | 2.1.1.132 | Tmz1t_3741 or MetaCyc_GHEJ_3710_MONOMER | -
MNXR60511_i: S-adenosyl-L-methionine:cobalt-precorrin-5B (C1)-methyltransferase | 2 H(+) + S-adenosyl-L-homocysteine + cobalt-precorrin-6A ⇌ S-adenosyl-L-methionine + Cobalt-precorrin 5B | intracellular | 2.1.1.195 | Tmz1t_3740 | -
MNXR60510_i: cobalt-precorrin 5A acylhydrolase | H(+) + acetaldehyde + Cobalt-precorrin 5B ⇌ 2 H(+) + H2O + cobalt-precorrin 5 | intracellular | 3.7.1.12 | Tmz1t_3743 | -
MNXR59917_i: sirohydrochlorin cobalt-lyase | H(+) + cobalt-sirohydrochlorin ⇌ Co(2+) + sirohydrochlorin | intracellular | 4.99.1.3 | Tmz1t_3304 or Tmz1t_3738 | -
MNXR55153_i: hydrogenobyrinic-acid-a,c-diamide:cobalt cobalt-ligase (ADP-forming) | H2O + ATP + Co(2+) + hydrogenobyrinate a,c-diamide ⇌ 3 H(+) + ADP + phosphate + cob(II)yrinic acid a,c diamide(4-) | intracellular | 6.6.1.2 | Tmz1t_0221 or Tmz1t_0222 or MetaCyc_GHEJ_220_MONOMER or MetaCyc_GHEJ_221_MONOMER | -
MNXR36227_i: cobyrinate:L-glutamine amido-ligase (ADP-forming) | 2 H(+) + 2 ADP + 2 L-glutamate + 2 phosphate + cob(II)yrinic acid a,c diamide(4-) ⇌ cob(II)yrinate(6-) + 2 H2O + 2 ATP + 2 L-glutamine zwitterion | intracellular | 6.3.5.11 | Tmz1t_3750 | -
MNXR55166_i: R05814 | cob(II)yrinate(6-) ⇌ cobalt-precorrin-8X | intracellular | 5.4.1.2 | Tmz1t_3739 | -
MNXR36169_i: R05224 | 2 H2O + 2 ATP + 2 L-glutamine zwitterion + hydrogenobyrinate ⇌ 2 H(+) + 2 ADP + 2 L-glutamate + 2 phosphate + hydrogenobyrinate a,c-diamide | intracellular | 6.3.5.9 | Tmz1t_3750 or MetaCyc_GHEJ_4103_MONOMER or MetaCyc_GHEJ_4130_MONOMER or MetaCyc_GHEJ_182_MONOMER or MetaCyc_GHEJ_205_MONOMER or MetaCyc_GHEJ_1006_MONOMER or MetaCyc_GHEJ_1590_MONOMER or MetaCyc_GHEJ_3719_MONOMER or MetaCyc_GHEJ_4004_MONOMER or MetaCyc_GHEJ_4030_MONOMER | -
MNXR36170_i: R05225 | 4 H(+) + 4 ADP + adenosylcobyrate + 4 L-glutamate + 4 phosphate ⇌ adenosylcob(III)yrinate a,c-diamide + 4 H2O + 4 ATP + 4 L-glutamine zwitterion | intracellular | 6.3.5.10 | Tmz1t_3730 or MetaCyc_GHEJ_3699_MONOMER | -
MNXR55175_i: ATP:cob(I)yrinic acid-a,c-diamide Cobeta-adenosyltransferase | H(+) + ATP + Cob(I)yrinate a,c diamide ⇌ adenosylcob(III)yrinate a,c-diamide + triphosphate(4-) | intracellular | 2.5.1.17 | Tmz1t_1568 or Tmz1t_3752 | -
MNXR1053_i: ATP:cobinamide Cobeta-adenosyltransferase | H(+) + cob(I)inamide + ATP ⇌ triphosphate(4-) + adenosylcobinamide | intracellular | 2.5.1.17 | Tmz1t_1568 or Tmz1t_3752 or MetaCyc_GHEJ_1579_MONOMER or MetaCyc_GHEJ_3721_MONOMER | -
MNXR495_i: R05221 | H(+) + ADP + adenosylcobinamide phosphate(1-) ⇌ ATP + adenosylcobinamide | intracellular | 2.7.1.156 | Tmz1t_3758 | -
MNXR60183_i: R06558 | H(+) + GTP + adenosylcobinamide ⇌ H(+) + GDP(2-) + adenosylcobinamide phosphate(1-) | intracellular | 2.7.1.156 | Tmz1t_3758 | -
MNXR356_i: R05222 | H(+) + GTP + adenosylcobinamide phosphate(1-) ⇌ diphosphate(3-) + adenosylcobinamide-GDP | intracellular | 2.7.7.62 | Tmz1t_3758 or MetaCyc_GHEJ_3727_MONOMER | -
MNXR496_i: R05223 | H(+) + GMP(3-) + adenosylcobalamin ⇌ adenosylcobinamide-GDP + alpha-ribazole | intracellular | 2.7.8.26 | Tmz1t_3761 or MetaCyc_GHEJ_3730_MONOMER | -
MNXR4671_i: R04594 | alpha-ribazole + phosphate ⇌ alpha-ribazole 5'-phosphate(2-) + H2O | intracellular | 3.1.3.73 | Tmz1t_3764 | -
MNXR3837_i: Nicotinate-nucleotide:dimethylbenzimidazole phospho-D-ribosyltransferase | H(+) + alpha-ribazole 5'-phosphate(2-) + nicotinate ⇌ 5,6-dimethylbenzimidazole + nicotinate beta-D-ribonucleotide | intracellular | 2.4.2.21 | Tmz1t_3760 or MetaCyc_GHEJ_3729_MONOMER | -
MNXR469_i: adenosylcobyric acid:(R)-1-aminopropan-2-yl phosphate ligase | H(+) + ADP + adenosylcobinamide phosphate(1-) + phosphate ⇌ (R)-1-ammoniopropan-2-yl phosphate(1-) + ATP + adenosylcobyrate | intracellular | 6.3.1.10 | Tmz1t_2660 or Tmz1t_3731 or Tmz1t_3732 or MetaCyc_GHEJ_3700_MONOMER | -
MNXR468_i: adenosylcobyric acid:(R)-1-aminopropan-2-ol ligase (ADP-forming) | H(+) + adenosylcobinamide + ADP + phosphate ⇌ (2R)-2-hydroxypropylammonium + ATP + adenosylcobyrate | intracellular | 6.3.1.10 | Tmz1t_2660 or Tmz1t_3731 or Tmz1t_3732 | -
MNXR494_i: adenosylcobinamide amidohydrolase | H2O + adenosylcobinamide ⇌ (2R)-2-hydroxypropylammonium + adenosylcobyrate | intracellular | 3.5.1.90 | Tmz1t_2660 or Tmz1t_3731 or Tmz1t_3732 | -
MNXR5061_i: L-threonine-O-3-phosphate carboxy-lyase | H(+) + O-phosphonato-L-threonine(2-) ⇌ CO(2) + (R)-1-ammoniopropan-2-yl phosphate(1-) | intracellular | 4.1.1.81 | MetaCyc_GHEJ_2597_MONOMER or MetaCyc_GHEJ_3701_MONOMER | -
MNXR1272_i: Coproporphyrinogen:oxygen oxidoreductase(decarboxylating) | 2 H(+) + dioxygen + coproporphyrinogen III(4-) ⇌ 2 CO(2) + 2 H2O + protoporphyrinogen(2-) | intracellular | 1.3.3.3 | Tmz1t_1441 or Tmz1t_1289 or Tmz1t_4026 or MetaCyc_GHEJ_3997_MONOMER or MetaCyc_GHEJ_1452_MONOMER | -
MNXR5288_i: Uroporphyrinogen-III carboxy-lyase | 4 H(+) + uroporphyrinogen III(8-) ⇌ 4 CO(2) + coproporphyrinogen III(4-) | intracellular | 4.1.1.37 | Tmz1t_4080 or MetaCyc_GHEJ_4050_MONOMER | -
MNXR5289_i: Uroporphyrinogen I carboxy-lyase | 4 H(+) + uroporphyrinogen I ⇌ 4 CO(2) + coproporphyrinogen I | intracellular | 4.1.1.37 | Tmz1t_4080 or MetaCyc_GHEJ_4050_MONOMER | -
MNXR61165_i: protoporphyrinogen IX:menaquinone oxidoreductase | Protoporphyrin + 3 Menaquinol ⇌ protoporphyrinogen(2-) + 3 Menaquinone | intracellular | 1.3.5.3 | Tmz1t_0141 | -
MNXR56673_i: protoporphyrinogen-IX:oxygen oxidoreductase | 3 hydrogen peroxide + Protoporphyrin ⇌ protoporphyrinogen(2-) + 3 dioxygen | intracellular | 1.3.3.4 | Tmz1t_0141 or MetaCyc_GHEJ_141_MONOMER | -
MNXR37660_i: magnesium-protoporphyrin-IX 13-monomethyl ester,NADPH:oxygen oxidoreductase (hydroxylating) | 2 H2O + NADP(+) + 131-oxo-magnesium-protoporphyrin IX 13-monomethyl ester ⇌ H(+) + dioxygen + NADPH + 131-hydroxy-magnesium-protoporphyrin IX 13-monomethyl ester | intracellular | 1.14.13.81 | - | -
MNXR37661_i: magnesium-protoporphyrin-IX 13-monomethyl ester,NADPH:oxygen oxidoreductase (hydroxylating) | 2 H2O + NADP(+) + divinyl protochlorophyllide a ⇌ H(+) + dioxygen + NADPH + 131-oxo-magnesium-protoporphyrin IX 13-monomethyl ester | intracellular | 1.14.13.81 | - | -
MNXR39725_i: ATP:cob(I)alamin Co-beta-adenosyltransferase | H(+) + ATP + cob(I)alamin ⇌ triphosphate(4-) + adenosylcobalamin | intracellular | 2.5.1.17 | MetaCyc_GHEJ_1579_MONOMER or MetaCyc_GHEJ_3721_MONOMER | -
MNXR5287_i: Hydroxymethylbilane hydro-lyase(cyclizing) | H2O + uroporphyrinogen III(8-) ⇌ preuroporphyrinogen(8-) | intracellular | 4.2.1.75 | Tmz1t_1438 | -
MNXR2980_i: porphobilinogen:(4-[2-carboxyethyl]-3-[carboxymethyl]pyrrol-2-yl)methyltransferase (hydrolysing) | H2O + 4 porphobilinogen(1-) ⇌ 4 NH4(+) + preuroporphyrinogen(8-) | intracellular | 2.5.1.61, 4.2.1.24, 4.3.1.8 | Tmz1t_1437 | -
MNXR55730_i: Magnesium-protoporphyrin IX chelatase | H2O + ATP + Mg(2+) + Protoporphyrin ⇌ 3 H(+) + ADP + phosphate + Mg-protoporphyrin | intracellular | 6.6.1.1 | MetaCyc_GHEJ_602_MONOMER | -
MNXR38018_i: Chlorophyllide-a:NADP+ 7,8-oxidoreductase | H(+) + NADPH + monovinyl protochlorophyllide a ⇌ NADP(+) + chlorophyllide a | intracellular | 1.3.1.33 | - | -
MNXR60060_i: ATP-dependent ferredoxin:protochlorophyllide-a 7,8-oxidoreductase | reduced ferredoxin + 2 ATP + chlorophyllide a ⇌ oxidized ferredoxin + 2 ADP + 2 phosphate + monovinyl protochlorophyllide a | intracellular | 1.3.7.7 | - | -
MNXR38021_i: chlorophyllide-a:NADP+ oxidoreductase | H(+) + NADPH + divinyl protochlorophyllide a ⇌ NADP(+) + monovinyl protochlorophyllide a | intracellular | 1.3.1.33, 1.3.1.75 | - | -
MNXR55401_i: protoheme ferro-lyase (protoporphyrin-forming) | 2 H(+) + heme b ⇌ Fe(2+) + Protoporphyrin | intracellular | 4.99.1.1 | Tmz1t_1723 or MetaCyc_GHEJ_1741_MONOMER | -
MNXR4380_i: 5-aminolevulinate hydro-lyase (adding 5-aminolevulinate and cyclizing; porphobilinogen-forming) | H(+) + 2 H2O + porphobilinogen(1-) ⇌ 2 5-aminolevulinate | intracellular | 4.2.1.24 | Tmz1t_1532 or MetaCyc_GHEJ_1543_MONOMER | -
MNXR32101_i: Precorrin 8X 11,12-methylmutase | H(+) + precorrin-8X(7-) ⇌ hydrogenobyrinate | intracellular | 5.4.1.2 | Tmz1t_3739 or MetaCyc_GHEJ_3708_MONOMER | -

Genes: Tmz1t_1289, Tmz1t_4026, Tmz1t_1441, MetaCyc_GHEJ_3997_MONOMER, MetaCyc_GHEJ_1299_MONOMER, MetaCyc_GHEJ_1452_MONOMER, Tmz1t_1046, MetaCyc_GHEJ_1053_MONOMER, Tmz1t_1723, MetaCyc_GHEJ_1741_MONOMER, Tmz1t_4080, MetaCyc_GHEJ_4050_MONOMER, Tmz1t_1438, Tmz1t_1439, Tmz1t_2619, Tmz1t_3751, Tmz1t_1437, Tmz1t_1532, MetaCyc_GHEJ_1543_MONOMER, Tmz1t_3683, MetaCyc_GHEJ_3652_MONOMER, Tmz1t_1423, MetaCyc_GHEJ_1434_MONOMER, Tmz1t_1952, MetaCyc_GHEJ_1978_MONOMER, MetaCyc_GHEJ_3603_MONOMER, Tmz1t_3304, Tmz1t_3738, Tmz1t_3742, Tmz1t_3744, Tmz1t_3737, MetaCyc_GHEJ_3706_MONOMER, Tmz1t_3739, MetaCyc_GHEJ_3708_MONOMER, Tmz1t_3750, MetaCyc_GHEJ_4103_MONOMER, MetaCyc_GHEJ_4130_MONOMER, MetaCyc_GHEJ_182_MONOMER, MetaCyc_GHEJ_205_MONOMER, MetaCyc_GHEJ_1006_MONOMER, MetaCyc_GHEJ_1590_MONOMER, MetaCyc_GHEJ_3719_MONOMER, MetaCyc_GHEJ_4004_MONOMER, MetaCyc_GHEJ_4030_MONOMER, Tmz1t_0221, Tmz1t_0222, MetaCyc_GHEJ_220_MONOMER, MetaCyc_GHEJ_221_MONOMER, Tmz1t_1568, Tmz1t_3752, Tmz1t_3730, MetaCyc_GHEJ_3699_MONOMER, MetaCyc_GHEJ_1579_MONOMER, MetaCyc_GHEJ_3721_MONOMER, Tmz1t_3758, MetaCyc_GHEJ_3727_MONOMER, Tmz1t_3761, MetaCyc_GHEJ_3730_MONOMER, Tmz1t_3764, Tmz1t_3760, MetaCyc_GHEJ_3729_MONOMER, Tmz1t_1045, Tmz1t_2660, Tmz1t_3731, Tmz1t_3732, MetaCyc_GHEJ_3700_MONOMER, Tmz1t_3741, MetaCyc_GHEJ_3710_MONOMER, Tmz1t_3743, Tmz1t_3740, Tmz1t_0141, MetaCyc_GHEJ_141_MONOMER, MetaCyc_GHEJ_602_MONOMER, MetaCyc_GHEJ_2597_MONOMER, MetaCyc_GHEJ_3701_MONOMER